A KEGG organism pathway
Organism: Bacillus sp. NSP9.1 (Prokaryotes > Bacteria > Bacilli > Bacillus)
Genes are placed on KEGG's reference pathway by orthology. The organism may not use every step.
Only part of this genome's gene assignments is listed here.

Reactions
- Malonyl-[acp] methyl ester => 3-Ketoglutaryl-[acp] methyl ester. Malonyl-[acp] methyl ester + Malonyl-[acyl-carrier protein] <=> 3-Ketoglutaryl-[acp] methyl ester + CO2 + Acyl-carrier protein (R10115, EC 2.3.1.179). Catalysed by 3-oxoacyl-[acyl-carrier-protein] synthase II: fabF (M654_007965).
- Enoylglutaryl-[acp] methyl ester => Glutaryl-[acp] methyl ester. Enoylglutaryl-[acp] methyl ester + NADPH + H+ <=> Glutaryl-[acp] methyl ester + NADP+ (R10118, EC 1.3.1.10). Catalysed by enoyl-[acyl-carrier protein] reductase I: fabI (M654_008185).
- Glutaryl-[acp] methyl ester => 3-Ketopimeloyl-[acp] methyl ester. Glutaryl-[acp] methyl ester + Malonyl-[acyl-carrier protein] <=> 3-Ketopimeloyl-[acp] methyl ester + CO2 + Acyl-carrier protein (R10119, EC 2.3.1.179). Catalysed by 3-oxoacyl-[acyl-carrier-protein] synthase II: fabF.
- Enoylpimeloyl-[acp] methyl ester => Pimeloyl-[acyl-carrier protein] methyl ester. Enoylpimeloyl-[acp] methyl ester + NADPH + H+ <=> Pimeloyl-[acyl-carrier protein] methyl ester + NADP+ (R10122, EC 1.3.1.10). Catalysed by enoyl-[acyl-carrier protein] reductase I: fabI.
- Dethiobiotin => Biotin. Dethiobiotin + Sulfur donor + 2 S-Adenosyl-L-methionine + 2 e- + 2 H+ <=> Biotin + 2 L-Methionine + 2 5'-Deoxyadenosine (R01078, EC 2.8.1.6). Catalysed by biotin synthase: bioB (M654_019570).

Name of this pathway: Biotin metabolism - Bacillus sp. NSP9.1
KEGG pathway banp00780
Class: Metabolism > Metabolism of cofactors and vitamins
